AGORA2 Escherichia coli MS 187 1: Pyrimidine catabolism
Organism: Escherichia coli MS 187 1
16 reactions and 18 genes.

1. ATP:2-deoxy-5-hydroxymethylcytidine-5-diphosphate phosphotransferase (2DOHMC5DPT)
   2-Deoxy-5-hydroxymethylcytidine-5-diphosphate + ATP ⇌ 2-Deoxy-5-hydroxymethylcytidine-5-triphosphate + ADP  (cytosol)
   Genes: WP_000963837.1

2. Cytosine Deaminase (CSND), EC 3.5.4.1
   cytosine + H2O + H+ → Ammonium + uracil  (cytosol)
   Genes: HMPREF9550_RS00625 or WP_001301240.1

3. Pyrimidine-Nucleoside Phosphorylase (Uracil) (PYNP2r), EC 2.4.2.2, 2.4.2.3
   phosphate + Uridine ⇌ alpha-D-Ribose 1-phosphate + uracil  (cytosol)
   Genes: WP_000045178.1 or HMPREF9550_RS10020

4. dCTP aminohydrolase (dUMP-forming) (DCTPAH)
   dCTP + 2 H2O → dUMP + Ammonium + Diphosphate  (cytosol)
   Genes: WP_000553555.1 or HMPREF9550_RS08405

5. 5-Nucleotidase (dUMP) (NTD1), EC 3.1.3.5, 3.1.3.89
   dUMP + H2O → Deoxyuridine + phosphate  (cytosol)
   Genes: HMPREF9550_RS09090 or HMPREF9550_RS07450

6. Dihydropyrimidinase (5, 6-Dihydrouracil) (DHPM1), EC 3.5.2.2
   5,6-dihydrouracil + H2O → N-carbamoyl-beta-alaninate + H+  (cytosol)
   Genes: HMPREF9550_RS13115

7. Dihydropyrimidinase (Dihydrothymine) (DHPM2), EC 3.5.2.2
   5,6-dihydrothymine + H2O → 3-Ureidoisobutyrate + H+  (cytosol)
   Genes: HMPREF9550_RS13115

8. DUTP Diphosphatase (DUTPDP), EC 3.6.1.-, 3.6.1.23, 3.6.1.9
   dUTP + H2O → dUMP + H+ + Diphosphate  (cytosol)
   Genes: (WP_000976070.1 or HMPREF9550_RS18675) or (WP_001295291.1 or WP_001281927.1 or HMPREF9550_RS01980)

9. 5-Methylcytosine aminohydrolase (MCSNAH1r), EC 3.5.4.1
   5-Methylcytosine + H2O + H+ → Ammonium + Thymine  (cytosol)
   Genes: WP_001301240.1 or HMPREF9550_RS00625

10. Thymidine Phosphorylase (TMDPP), EC 2.4.2.2, 2.4.2.4
   phosphate + Thymidine ⇌ 2-Deoxy-D-ribose 1-phosphate + Thymine  (cytosol)
   Genes: HMPREF9550_RS11195 or WP_000477811.1

11. 5-Nucleotidase (UMP) (NTD2), EC 3.1.3.5
   H2O + UMP → phosphate + Uridine  (cytosol)
   Genes: HMPREF9550_RS09090

12. 5-Nucleotidase (dCMP) (NTD3), EC 3.1.3.5, 3.1.3.89
   dCMP + H2O → Deoxycytidine + phosphate  (cytosol)
   Genes: HMPREF9550_RS09090

13. Deoxycytidine Deaminase (DCYTD), EC 3.5.4.5
   Deoxycytidine + H2O + H+ → Deoxyuridine + Ammonium  (cytosol)
   Genes: (WP_000553555.1 or HMPREF9550_RS08405) or HMPREF9550_RS13730

14. 5-Nucleotidase (CMP) (NTD4), EC 3.1.3.5, 3.1.3.91
   CMP + H2O → Cytidine + phosphate  (cytosol)
   Genes: HMPREF9550_RS09090

15. Cytidine Deaminase (CYTD), EC 3.5.4.5
   Cytidine + H2O + H+ → Ammonium + Uridine  (cytosol)
   Genes: (HMPREF9550_RS08405 or WP_000553555.1) or HMPREF9550_RS13730

16. 5-Nucleotidase (dTMP) (NTD5), EC 3.1.3.35, 3.1.3.5, 3.1.3.89
   dTMP + H2O → phosphate + Thymidine  (cytosol)
   Genes: HMPREF9550_RS09090

Genes: WP_000963837.1, HMPREF9550_RS00625, WP_001301240.1, HMPREF9550_RS08405, WP_000553555.1, HMPREF9550_RS13730, HMPREF9550_RS13115, WP_000976070.1, HMPREF9550_RS18675, WP_001295291.1, WP_001281927.1, HMPREF9550_RS01980, HMPREF9550_RS09090, HMPREF9550_RS07450, WP_000045178.1, HMPREF9550_RS10020, HMPREF9550_RS11195, WP_000477811.1